AGORA 1.03 Lactobacillus reuteri MM4-1A: Phenylalanine metabolism
Organism: Lactobacillus reuteri MM4-1A
4 reactions and 3 genes.

reaction | equation | compartment | EC | gene rule | PMID
AROH: L-Arogenate hydro-lyase | L-Arogenate + proton -> carbon dioxide + Water + L-phenylalanine | cytosol | 4.2.1.51, 4.2.1.91 | - | -
PHETA1: Phenylalanine Transaminase | 2-Oxoglutarate + L-phenylalanine <-> L-glutamate(1-) + keto-phenylpyruvate | cytosol | 2.6.1.1, 2.6.1.5, 2.6.1.57 | 548485.3.peg.1134 or 548485.3.peg.1486 or 548485.3.peg.297 | -
CHORM: chorismate mutase | chorismate -> Prephenate | cytosol | 5.4.99.5 | - | -
LARGNAT: L-arogenate:2-oxoglutarate aminotransferase | L-Arogenate + Oxaloacetate <-> L-aspartate(1-) + Prephenate | cytosol | - | 548485.3.peg.1134 or 548485.3.peg.1486 or 548485.3.peg.297 | -

Genes: 548485.3.peg.1134, 548485.3.peg.1486, 548485.3.peg.297